AGORA2 Lactobacillus jensenii 27 2 CHN: Folate metabolism
Organism: Lactobacillus jensenii 27 2 CHN
15 reactions and 13 genes.
Reactions are grouped by the subsystem they have in other AGORA2 strains.

- 5-formyltetrahydrofolate(2-) + L-glutamate ⇌ H+ + N-Formyl-L-glutamate + 5,6,7,8-Tetrahydrofolate in the cytoplasm. 5-Formyltetrahydrofolate:L-glutamate N-formiminotransferase, encoded by WP_006587362.1 or HMPREF0525_RS03930.
- 7,8-Dihydrofolate + H+ + NADPH ⇌ NADP+ + 5,6,7,8-Tetrahydrofolate in the cytoplasm. Dihydrofolate Reductase (EC 1.5.1.3), encoded by 575606.3.233_12.peg.
- ATP + L-glutamate + 5,6,7,8-Tetrahydrofolate → ADP + H+ + phosphate + Tetrahydrofolyl-[Glu](2) in the cytoplasm. TetrahydrofolateL-glutamate gamma-ligase (ADP-forming) (EC 6.3.2.17), encoded by 575606.3.645_11_19.peg.
- ATP + Formate + 5,6,7,8-Tetrahydrofolate → 10-Formyltetrahydrofolate + ADP + phosphate in the cytoplasm. Formate-Tetrahydrofolate Ligase (EC 6.3.2.17), encoded by HMPREF0525_RS02800 or WP_006586706.1.
- 10-Formyltetrahydrofolate + ATP + 4 L-glutamate → 10-formyltetrahydrofolate-[Glu](5) + ADP + 3 H2O + H+ + phosphate in the cytoplasm. Folylpolyglutamate Synthetase (10Fthf) (EC 6.3.2.17), encoded by HMPREF0525_RS01840 and HMPREF0525_RS01840.
- 10-Formyltetrahydrofolate + H2O → Formate + H+ + 5,6,7,8-Tetrahydrofolate in the cytoplasm. formyltetrahydrofolate deformylase (EC 3.5.1.10), no gene assigned.
- 5-Formiminotetrahydrofolate + L-glutamate ⇌ N-Formimidoyl-L-glutamate + H+ + 5,6,7,8-Tetrahydrofolate in the cytoplasm. Glutamate formiminotransferase (EC 2.1.2.5) @ Glutamate formyltransferase, encoded by WP_006587362.1 or HMPREF0525_RS03930.
- H2O + 5,10-Methenyltetrahydrofolate ⇌ 10-Formyltetrahydrofolate + H+ in the cytoplasm. Methenyltetrahydrofolate Cyclohydrolase (EC 3.5.4.9), encoded by HMPREF0525_RS02800 or WP_006586706.1 or (HMPREF0525_RS03980 and HMPREF0525_RS03980).
- 7,8-dihydroneopterin 3-triphosphate(4-) + 3 H2O → Dihydroneopterin + 2 H+ + 3 phosphate in the cytoplasm. alkaline phosphatase (Dihydroneopterin) (EC 3.1.3.1), encoded by WP_006586508.1 or WP_006587220.1.
- meso-2,6-Diaminoheptanedioate + H2O + NADP+ ⇌ H+ + L-2-Amino-6-oxopimelate + NADPH + Ammonium in the cytoplasm. Meso-diaminopimelate D-dehydrogenase (EC 1.4.1.16), no gene assigned.
- ATP + Dihydropteroate + L-glutamate → ADP + 7,8-Dihydrofolate + H+ + phosphate in the cytoplasm. dihydrofolate synthase (EC 6.3.2.12), encoded by 575606.3.645_11_19.peg.
- 7,8-Dihydrofolate + NADP+ ⇌ Folate + NADPH in the cytoplasm. dihydrofolate reductase (EC 1.5.1.3), encoded by HMPREF0525_RS03495.
- 5-formyltetrahydrofolate(2-) + ATP → ADP + 5,10-Methenyltetrahydrofolate + phosphate in the cytoplasm. 5-Formethyltetrahydrofolate Cyclo-Ligase (EC 6.3.3.2), encoded by WP_006587156.1 or HMPREF0525_RS01525.
- 5,10-Methylenetetrahydrofolate + NADP+ ⇌ 5,10-Methenyltetrahydrofolate + NADPH in the cytoplasm. Methylenetetrahydrofolate Dehydrogenase (NADP) (EC 1.5.1.5), encoded by HMPREF0525_RS03980 and HMPREF0525_RS03980.
- 5-Methyltetrahydrofolate + NADP+ ⇌ 2 H+ + 5,10-Methylenetetrahydrofolate + NADPH in the cytoplasm. methylenetetrahydrofolate reductase NADPH2 (EC 1.5.1.20), no gene assigned.

Genes: WP_006587362.1, HMPREF0525_RS03930, WP_006586508.1, WP_006587220.1, HMPREF0525_RS03495, 575606.3.233_12.peg, 575606.3.645_11_19.peg, HMPREF0525_RS01840, WP_006587156.1, HMPREF0525_RS01525, HMPREF0525_RS02800, WP_006586706.1, HMPREF0525_RS03980